Cardiolipin Biosynthesis CL(8:0/8:0/15:0/20:0) (SMP0345660)

Organism: Mus musculus
Category: Metabolite Pathway / Metabolic

Summary
Cardiolipin (CL) is an important component of the inner mitochondrial membrane where it constitutes about 20% of the total lipid composition. It is essential for the optimal function of numerous enzymes that are involved in mitochondrial energy metabolism (Wikipedia). Cardiolipin biosynthesis occurs mainly in the mitochondria, but there also exists an alternative synthesis route for CDP-diacylglycerol that takes place in the endoplasmic reticulum. This second route may supplement this pathway. All membrane-localized enzymes are coloured dark green in the image. First, dihydroxyacetone phosphate (or glycerone phosphate) from glycolysis is used by the cytosolic enzyme glycerol-3-phosphate dehydrogenase [NAD(+)] to synthesize sn-glycerol 3-phosphate. Second, the mitochondrial outer membrane enzyme glycerol-3-phosphate acyltransferase esterifies an acyl-group to the sn-1 position of sn-glycerol 3-phosphate to form 1-acyl-sn-glycerol 3-phosphate (lysophosphatidic acid or LPA). Third, the enzyme 1-acyl-sn-glycerol-3-phosphate acyltransferase converts LPA into phosphatidic acid (PA or 1,2-diacyl-sn-glycerol 3-phosphate) by esterifying an acyl-group to the sn-2 position of the glycerol backbone. PA is then transferred to the inner mitochondrial membrane to continue cardiolipin synthesis. Fourth, magnesium-dependent phosphatidate cytidylyltransferase catalyzes the conversion of PA into CDP-diacylglycerol. Fifth, CDP-diacylglycerol--glycerol-3-phosphate 3-phosphatidyltransferase synthesizes phosphatidylglycerophosphate (PGP). Sixth, phosphatidylglycerophosphatase and protein-tyrosine phosphatase dephosphorylates PGP to form phosphatidylglycerol (PG). Last, cardiolipin synthase catalyzes the synthesis of cardiolipin by transferring a phosphatidyl group from a second CDP-diacylglycerol to PG. It requires a divalent metal cation cofactor.

Reactions among these elements
1. Dihydroxyacetone phosphate + NADH => Glycerol 3-phosphate + NAD; catalyst: Glycerol-3-phosphate dehydrogenase [NAD(+)], cytoplasmic (Gpd1)
2. Octanoyl-CoA + Glycerol 3-phosphate => Coenzyme A + LysoPA(8:0/0:0); catalyst: Glycerol-3-phosphate acyltransferase (Gpam)
3. LysoPA(8:0/0:0) + Octanoyl-CoA => Coenzyme A + PA(8:0/8:0); catalyst: 1-Acyl-sn-glycerol-3-phosphate acyltransferase epsilon

Proteins
Glycerol-3-phosphate dehydrogenase [NAD(+)], cytoplasmic (Gpd1, P13707); Glycerol-3-phosphate dehydrogenase [NAD(+)], cytoplasmic (Gpd1, Q5DTS5); 1-Acyl-sn-glycerol-3-phosphate acyltransferase epsilon (Agpat5, Q9D1E8); 1-acyl-sn-glycerol-3-phosphate acyltransferase epsilon (Agpat5, Q8CGN6); Phosphatidate cytidylyltransferase 2 (Cds2, Q99L43); Phosphatidate cytidylyltransferase 2 (Cds2, Q6NSU1); CDP-diacylglycerol--glycerol-3-phosphate 3-phosphatidyltransferase, mitochondrial (Pgs1, Q8BHF7); CDP-diacylglycerol--glycerol-3-phosphate 3-phosphatidyltransferase, mitochondrial (Pgs1, Q8R4R7); Phosphatidylglycerophosphatase and protein-tyrosine phosphatase 1 (Ptpmt1, Q66GT5); Phosphatidylglycerophosphatase and protein-tyrosine phosphatase 1 (Ptpmt1, Q9D622); Glycerol-3-phosphate acyltransferase; Cardiolipin synthase

Genes in the diagram
Gpam, Crls1

Metabolites
CDP-DG(15:0/20:0); Coenzyme A; Cytidine monophosphate; Cytidine triphosphate; Dihydroxyacetone phosphate; Glycerol 3-phosphate; Hydrogen Ion; LysoPA(8:0/0:0); NAD; NADH; Octanoyl-CoA; PA(8:0/8:0); PG(16:0/16:0); Phosphate; Pyrophosphate; Water

References
PMID 3027100, PMID 3755721, PMID 3015943, PMID 1721057, PMID 16682971, PMID 16141072